One subsystem of 2026093.4 (emmamglass/bacterialvaginosis_interactions), a genome-scale metabolic model of Bifidobacteriaceae bacterium NR016: 20 reactions and 24 genes.
The model file names no subsystems; reactions are grouped by the subsystem or pathway that their identifiers have in BiGG, VMH, KEGG or MetaCyc, so a group may be only a fragment of its pathway.
Gene identifiers with a prefix, such as mpl:Mpal_1220, appear to be sequence matches in KEGG and can belong to other species.

- L-Serine + Acetyl-CoA <=> CoA + O-Acetyl-L-serine in the cytosol. Serine Acetyltransferase (EC 2.3.1.30), encoded by mpl:Mpal_1220 or gvg:HMPREF0421_21032.
- H2S + O-Acetyl-L-serine => Acetate + L-Cysteine in the cytosol. Cysteine Synthase (EC 2.5.1.47, 2.5.1.65), encoded by gva:HMPREF0424_0549 or pfla:Pflav_073950.
- Mercaptopyruvate + L-Glutamate <=> 2-Oxoglutarate + L-Cysteine in the cytosol. CGT (EC 2.6.1.1, 2.6.1.3), encoded by gva:HMPREF0424_1220.
- L-Cysteate + 2-Oxoglutarate <=> 3-Sulfopyruvate + L-Glutamate in the cytosol. L-Cysteate:2-oxoglutarate aminotransferase (EC 2.6.1.1), encoded by gva:HMPREF0424_1220.
- 3-Sulfinoalanine + 2-Oxoglutarate <=> 3-Sulfinopyruvate + L-Glutamate in the cytosol. 3-Sulfino-L-Alanine:2-Oxoglutarate Aminotransferase (EC 2.6.1.1), encoded by gva:HMPREF0424_1220.
- (2R)-3-Sulfolactate + NAD <=> NADH + H+ + 3-Sulfopyruvate in the cytosol. (R)-2-hydroxyacid:NAD+ oxidoreductase (EC 1.1.1.272, 1.1.1.337), encoded by gva:HMPREF0424_0584.
- Succinyl-CoA + L-Homoserine => O-Succinyl-L-homoserine + CoA in the cytosol. Homoserine O-Succinyltransferase (EC 2.3.1.46), encoded by gva:HMPREF0424_0141.
- Acetyl-CoA + L-Homoserine => O-Acetyl-L-homoserine + CoA in the cytosol. Acetyl-CoA:L-homoserine O-acetyltransferase (EC 2.3.1.31), encoded by gva:HMPREF0424_0141.
- H2S + O-Acetyl-L-homoserine => Acetate + Homocysteine in the cytosol. O-Acetyl-L-Homoserine:Hydrogen Sulfide S-(3-Amino-3-Carboxypropyl)Transferase (EC 2.5.1.49, 4.2.99.10), encoded by gva:HMPREF0424_0640.
- 5-Methyltetrahydrofolate + Homocysteine <=> L-Methionine + Tetrahydrofolate in the cytosol. 5-Methyltetrahydrofolate:L-homocysteine S-methyltransferase (EC 2.1.1.13), encoded by daa:AKL17_2636.
- H2O + ATP + L-Methionine => Phosphate + PPi + S-Adenosyl-L-methionine + H+ in the cytosol. Methionine Adenosyltransferase (EC 2.5.1.6), encoded by gva:HMPREF0424_0913 or geq:CG018_04705.
- S-Adenosyl-L-methionine + DNA cytosine <=> S-Adenosyl-homocysteine + DNA 5-methylcytosine + H+ in the cytosol. DNA (cytosine-5-)-methyltransferase (EC 2.1.1.37), encoded by gle:CJD39_08640 or rto:RTO_14860 or scg:SCI_1243 or selo:AXE86_05950 or mani:DP067_03585 or ank:AnaeK_3948 or gva:HMPREF0424_0535.
- H2O + S-Adenosyl-homocysteine <=> S-Ribosylhomocysteine + Adenine in the cytosol. S-Adenosyl-L-homocysteine homocysteinylribohydrolase (EC 3.2.2.9), encoded by gva:HMPREF0424_0220.
- H2O + 5-Methylthioadenosine <=> 5-Methylthio-D-ribose + Adenine in the cytosol. 5'-methylthioadenosine nucleosidase (EC 3.2.2.16, 3.2.2.9), encoded by gva:HMPREF0424_0220.
- S-Ribosylhomocysteine => N-(3-Oxododecanoyl)homoserine lactone + Homocysteine in the cytosol. S-(5-deoxy-D-ribos-5-yl)-L-homocysteine homocysteine-lyase[(4S)-4,5-dihydroxypentan-2,3-dione-forming] (EC 4.4.1.21), encoded by gva:HMPREF0424_1054.
- Homocysteine + 5-Methyltetrahydropteroyltri-L-glutamate => L-Methionine + Tetrahydropteroyltri-L-glutamate in the cytosol. 5-Methyltetrahydropteroyltriglutamate---Homocysteine S-Methyltransferase (EC 2.1.1.14), encoded by gva:HMPREF0424_0934.
- L-Serine <=> Dehydroalanine + H2O in the cytosol. L-Serine hydro-lyase (deaminating) (EC 4.3.1.17), encoded by gva:HMPREF0424_0569.
- 3-Mercaptolactate + NAD <=> NADH + H+ + Mercaptopyruvate in the cytosol. 3-Mercaptolactate:NAD+ oxidoreductase (EC 1.1.1.27), encoded by gva:HMPREF0424_0663.
- Putrescine + S-Adenosylmethioninamine <=> 5-Methylthioadenosine + Spermidine + H+ in the cytosol. Putrescine Aminopropyltransferase (EC 2.5.1.16), encoded by dat:HRM2_06250.
- Spermine + H+ + 5-Methylthioadenosine <=> Spermidine + S-Adenosylmethioninamine in the cytosol. S-Adenosylmethioninamine:Spermidine 3-Aminopropyltransferase (EC 2.5.1.16, 2.5.1.22), encoded by dat:HRM2_06250.

Genes: gle:CJD39_08640, rto:RTO_14860, scg:SCI_1243, selo:AXE86_05950, mani:DP067_03585, ank:AnaeK_3948, gva:HMPREF0424_0535, gva:HMPREF0424_0549, pfla:Pflav_073950, gva:HMPREF0424_1054, daa:AKL17_2636, gva:HMPREF0424_0913, geq:CG018_04705, mpl:Mpal_1220, gvg:HMPREF0421_21032, dat:HRM2_06250, gva:HMPREF0424_0141, gva:HMPREF0424_0934, gva:HMPREF0424_1220, gva:HMPREF0424_0569, gva:HMPREF0424_0663, gva:HMPREF0424_0584, gva:HMPREF0424_0220, gva:HMPREF0424_0640

Subsystem: Cysteine and methionine metabolism